Path2Models BMID000000142441: Biosynthesis of type II polyketide products
Organism: Pseudomonas aeruginosa M18
2 reactions and 4 genes.
The model assigns no subsystems; reactions are grouped by the KEGG pathway of their KEGG reaction, so a group may be only a fragment of its pathway. Arrows are two-way because the pipeline did not curate directions.

- 2 H2O + FAD + 4-Dedimethylamine-4-oxo-anhydro-7-Cl-tetracycline <-> H(+) + FADH2 + dioxygen + Cl(-) + 4-Dedimethylamino-4-oxo-anhydrotetracycline in the intracellular. 4-keto-anhydrotetracycline:FADH2 oxidoreductase (7-halogenating) (EC 1.14.14.-), encoded by PAM18_2383 or PAM18_2386. KEGG R05456.
- 2 H(+) + NADH(2-) + flavin mononucleotide <-> FMNH2 + NAD(+) in the intracellular. FMNH2:NAD+ oxidoreductase (EC 1.5.1.-, 1.5.1.29, 1.5.1.39, 1.5.1.41, 1.5.1.42), encoded by PAM18_1519 or PAM18_2684. KEGG R05705.